Drug metabolism in Moraxella catarrhalis 103P14B1
Subsystem of AGORA2 Moraxella catarrhalis 103P14B1, a genome-scale metabolic model of Moraxella catarrhalis 103P14B1, version 2.01. It holds 5 reactions and 1 gene.
Reactions are grouped by the subsystem they have in other AGORA2 strains.

1. Chloramphenicol Microbiota nitroreduction
   Chloramphenicol + proton + Nicotinamide adenine dinucleotide phosphate - reduced <=> Water + Nicotinamide adenine dinucleotide phosphate + Nitrosochloramphenicol  (cytoplasm)
   Genes: 857579.3.92.peg

2. Cytochrome Cbb3 oxidase (Ubiquinol), periplasmatic
   4 proton [cytoplasm] + 0.5 O2 [cytoplasm] + Ubiquinol-8 [cytoplasm] => Water [cytoplasm] + 4 proton [periplasm] + Ubiquinone-8 [cytoplasm]

3. Clonazepam Microbiota nitroreduction
   Clonazepam + 3 proton + 3 Nicotinamide adenine dinucleotide phosphate - reduced <=> 7-Aminoclonazepam + 2 Water + 3 Nicotinamide adenine dinucleotide phosphate  (cytoplasm)
   Genes: 857579.3.92.peg

4. Nitrazepam Microbiota nitroreduction
   3 proton + 3 Nicotinamide adenine dinucleotide phosphate - reduced + Nitrazepam, Benzalin, Neozepam <=> 7-Amino Nitrozepam + 2 Water + 3 Nicotinamide adenine dinucleotide phosphate  (cytoplasm)
   Genes: 857579.3.92.peg

5. NAD(P) transhydrogenase, periplasmatic, EC 1.6.1.1
   2 proton [periplasm] + Nicotinamide adenine dinucleotide - reduced [cytoplasm] + Nicotinamide adenine dinucleotide phosphate [cytoplasm] => 2 proton [cytoplasm] + Nicotinamide adenine dinucleotide [cytoplasm] + Nicotinamide adenine dinucleotide phosphate - reduced [cytoplasm]